One subsystem of Eubacterium rectale ATCC 33656 (vivarium-collective/Rebekahs_Rotation_Project), a genome-scale metabolic model of Agathobacter rectalis ATCC 33656: 6 reactions and 2 genes.

- crotonoyl-CoA(4-) + H+ + NADH → Butanoyl-CoA + NAD+ in the cytoplasm. acyl-CoA dehydrogenase (butanoyl-CoA), encoded by 515619.16.peg.669.
- acetate + Butanoyl-CoA → Acetyl-CoA + butyrate in the cytoplasm. Butyryl-CoA:acetate CoA-transferase (EC 2.8.3.8), no gene assigned.
- crotonoyl-CoA(4-) + Oxidized ferredoxin + 2 H+ + 2 NADH ⇌ Butanoyl-CoA + Reduced ferredoxin + 2 NAD+ in the cytoplasm. Conversion of crotonoyl-CoA to butyryl-CoA by Bcd-Etf complex, no gene assigned.
- Reduced ferredoxin [cytoplasm] + NAD+ [cytoplasm] ⇌ Oxidized ferredoxin [cytoplasm] + H+ [extracellular] + NADH [cytoplasm]. Ferredoxin:NAD oxidoreductase, generating a proton motive force (EC 1.18.1.3), no gene assigned.
- Acetoacetyl-CoA + H+ + NADPH → (S)-3-hydroxybutanoyl-CoA(4-) + NADP+ in the cytoplasm. acetoacetyl-CoA reductase reversible, encoded by 515619.16.peg.668.
- (S)-3-hydroxybutanoyl-CoA(4-) ⇌ (R)-3-hydroxybutanoyl-CoA(4-) in the cytoplasm. (S)-3-Hydroxybutanoyl-coa[c] 3-epimerase (EC 5.1.2.3), no gene assigned.

Subsystem: Butanoate metabolism